One subsystem of acMicro-1 (celawson87/reverseEcology), a genome-scale metabolic model of an organism or community that the file does not name: 3 reactions and 2 genes.
The model file names no subsystems; reactions are grouped by the subsystem or pathway that their identifiers have in BiGG, VMH, KEGG or MetaCyc, so a group may be only a fragment of its pathway.

- ATP + Nicotinate ribonucleotide ⇌ PPi + Deamido-NAD in the cytosol. ATP:nicotinamide-nucleotide adenylyltransferase (EC 2.7.7.1, 2.7.7.18), encoded by acMicro-1_CDS_461.
- ATP + NH3 + Deamido-NAD → NAD + PPi + AMP in the cytosol. Deamino-NAD+:ammonia ligase (AMP-forming) (EC 6.3.1.5, 6.3.5.1), encoded by acMicro-1_CDS_248.
- H2O + ATP + L-Glutamine + Deamido-NAD → NAD + PPi + AMP + L-Glutamate in the cytosol. Deamido-NAD+:L-glutamine amido-ligase (AMP-forming) (EC 6.3.5.1), encoded by acMicro-1_CDS_248.

Subsystem: Nicotinate and nicotinamide metabolism